Cardiolipin Biosynthesis CL(16:0/16:1(9Z)/22:5(4Z,7Z,10Z,13Z,16Z)/20:3(11Z,14Z,17Z)) (SMP0664273)

Organism: Rattus norvegicus
Category: Metabolite Pathway / Metabolic
Propagated by homology from SMP022

Summary:
Cardiolipin (CL) is an important component of the inner mitochondrial membrane where it constitutes about 20% of the total lipid composition. It is essential for the optimal function of numerous enzymes that are involved in mitochondrial energy metabolism (Wikipedia). Cardiolipin biosynthesis occurs mainly in the mitochondria, but there also exists an alternative synthesis route for CDP-diacylglycerol that takes place in the endoplasmic reticulum. This second route may supplement this pathway. All membrane-localized enzymes are coloured dark green in the image. First, dihydroxyacetone phosphate (or glycerone phosphate) from glycolysis is used by the cytosolic enzyme glycerol-3-phosphate dehydrogenase [NAD(+)] to synthesize sn-glycerol 3-phosphate. Second, the mitochondrial outer membrane enzyme glycerol-3-phosphate acyltransferase esterifies an acyl-group to the sn-1 position of sn-glycerol 3-phosphate to form 1-acyl-sn-glycerol 3-phosphate (lysophosphatidic acid or LPA). Third, the enzyme 1-acyl-sn-glycerol-3-phosphate acyltransferase converts LPA into phosphatidic acid (PA or 1,2-diacyl-sn-glycerol 3-phosphate) by esterifying an acyl-group to the sn-2 position of the glycerol backbone. PA is then transferred to the inner mitochondrial membrane to continue cardiolipin synthesis. Fourth, magnesium-dependent phosphatidate cytidylyltransferase catalyzes the conversion of PA into CDP-diacylglycerol. Fifth, CDP-diacylglycerol--glycerol-3-phosphate 3-phosphatidyltransferase synthesizes phosphatidylglycerophosphate (PGP). Sixth, phosphatidylglycerophosphatase and protein-tyrosine phosphatase dephosphorylates PGP to form phosphatidylglycerol (PG). Last, cardiolipin synthase catalyzes the synthesis of cardiolipin by transferring a phosphatidyl group from a second CDP-diacylglycerol to PG. It requires a divalent metal cation cofactor.

References:
PMID 15057822, PMID 22673903, PMID 15489334, PMID 15632090